Pichia pastoris (DTUBiobuilder-2021/Pheast): Folate biosynthesis
Organism: Komagataella pastoris
17 reactions and 6 genes.

1. 5,6,7,8-Tetrahydrofolate:NAD+ oxidoreductase (r258)
   NAD+_C21H28N7O14P2 + Tetrahydrofolate_C19H23N7O6 <=> NADH_C21H29N7O14P2 + H+_H + Dihydrofolate_C19H21N7O6  (cytosol)
   Genes: PAS_chr1-4_0697

2. 5,6,7,8-Tetrahydrofolate:NADP+ oxidoreductase (r259)
   NADP+_C21H29N7O17P3 + Tetrahydrofolate_C19H23N7O6 <=> H+_H + NADPH_C21H30N7O17P3 + Dihydrofolate_C19H21N7O6  (cytosol)
   Genes: PAS_chr1-4_0697

3. chorismate:L-glutamine aminotransferase (r539)
   L-Glutamine_C5H10N2O3 + Chorismate_C10H10O6 => L-Glutamate_C5H9NO4 + 4-Amino-4-deoxychorismate_C10H11NO5  (cytosol)
   Genes: PAS_chr2-2_0075

4. 7,8-dihydropteroate:L-glutamate ligase (ADP-forming) (r1052)
   ATP_C10H16N5O13P3 + L-Glutamate_C5H9NO4 + Dihydropteroate_C14H14N6O3 => ADP_C10H15N5O10P2 + Orthophosphate_H3PO4 + Dihydrofolate_C19H21N7O6  (cytosol)
   Genes: PAS_chr1-4_0009 or PAS_chr4_0196

5. Tetrahydrofolate:L-glutamate gamma-ligase (ADP-forming) (r1053)
   ATP_C10H16N5O13P3 + L-Glutamate_C5H9NO4 + Tetrahydrofolate_C19H23N7O6 <=> ADP_C10H15N5O10P2 + Orthophosphate_H3PO4 + Tetrahydrofolyl-[Glu](2)_C24H30N8O9  (cytosol)
   Genes: PAS_chr4_0196

6. 4-amino-4-deoxychorismate pyruvate-lyase (r881)
   4-Amino-4-deoxychorismate_C10H11NO5 => Pyruvate_C3H4O3 + 4-Aminobenzoate_C7H7NO2  (cytosol)

7. 2-Amino-4-hydroxy-6-hydroxymethyl-7,8-dihydropteridine:4- (r494)
   2-Amino-4-hydroxy-6-hydroxymethyl-7,8-dihydropteridine_C7H9N5O2 + 4-Aminobenzoate_C7H7NO2 => H2O_H2O + Dihydropteroate_C14H14N6O3  (cytosol)
   Genes: PAS_chr2-2_0302

8. 2-Amino-4-hydroxy-6-(erythro-1,2,3-trihydroxypropyl) (r703)
   3 H2O_H2O + 2-Amino-4-hydroxy-6-(erythro-1,2,3-trihydroxypropyl)dihydropteridine triphosphate_C9H16N5O13P3 => 3 Orthophosphate_H3PO4 + 2-Amino-4-hydroxy-6-(D-erythro-1,2,3-trihydroxypropyl)-7,8- dihydropteridine_C9H13N5O4  (cytosol)

9. 2-Amino-4-hydroxy-6-(D-erythro-1,2,3-trihydroxypropyl)-7,8- (r873)
   2-Amino-4-hydroxy-6-(D-erythro-1,2,3-trihydroxypropyl)-7,8- dihydropteridine_C9H13N5O4 => Glycolaldehyde_C2H4O2 + 2-Amino-4-hydroxy-6-hydroxymethyl-7,8-dihydropteridine_C7H9N5O2  (cytosol)
   Genes: PAS_chr2-2_0302

10. ATP:2-amino-4-hydroxy-6-hydroxymethyl-7,8-dihydropteridine (r625)
   ATP_C10H16N5O13P3 + 2-Amino-4-hydroxy-6-hydroxymethyl-7,8-dihydropteridine_C7H9N5O2 => AMP_C10H14N5O7P + 2-Amino-7,8-dihydro-4-hydroxy-6-(diphosphooxymethyl)pteridine_C7H11N5O8P2  (cytosol)
   Genes: PAS_chr2-2_0302

11. 2-Amino-4-hydroxy-6-hydroxymethyl-7,8-dihydropteridine- (r495)
   4-Aminobenzoate_C7H7NO2 + 2-Amino-7,8-dihydro-4-hydroxy-6-(diphosphooxymethyl)pteridine_C7H11N5O8P2 => Diphosphate_P2H4O7 + Dihydropteroate_C14H14N6O3  (cytosol)
   Genes: PAS_chr2-2_0302

12. GTP 8,9-hydrolase (r806)
   H2O_H2O + GTP_C10H16N5O14P3 => Formamidopyrimidine nucleoside triphosphate_C10H18N5O15P3  (cytosol)
   Genes: PAS_chr1-1_0062

13. formamidopyrimidine nucleoside triphosphate amidohydrolase (r808)
   H2O_H2O + Formamidopyrimidine nucleoside triphosphate_C10H18N5O15P3 => Formate_CH2O2 + 2,5-Diaminopyrimidine nucleoside triphosphate_C9H18N5O14P3  (cytosol)
   Genes: PAS_chr1-1_0062

14. 2,5-Diaminopyrimidine nucleoside triphosphate mutase (r809)
   2,5-Diaminopyrimidine nucleoside triphosphate_C9H18N5O14P3 => 2,5-Diamino-6-(5'-triphosphoryl-3',4'-trihydroxy-2'-oxopentyl)-amino-4-oxopyrimidine  (cytosol)
   Genes: PAS_chr1-1_0062

15. 2-Amino-4-hydroxy-6-(erythro-1,2,3-trihydroxypropyl) dihydropteridine triphosphate hydrolase (r807)
   2,5-Diamino-6-(5'-triphosphoryl-3',4'-trihydroxy-2'-oxopentyl)-amino-4-oxopyrimidine => H2O_H2O + 2-Amino-4-hydroxy-6-(erythro-1,2,3-trihydroxypropyl)dihydropteridine triphosphate_C9H16N5O13P3  (cytosol)
   Genes: PAS_chr1-1_0062

16. 5,6,7,8-Tetrahydrofolate:NADP+ oxidoreductase (r260)
   2 H+_H + 2 NADH_C21H29N7O14P2 + Folate_C19H19N7O6 => 2 NAD+_C21H28N7O14P2 + Tetrahydrofolate_C19H23N7O6  (mitochondrion)
   Genes: PAS_chr1-4_0697

17. Dihydrofolate:NAD+ oxidoreductase (r261)
   NAD+_C21H28N7O14P2 + Dihydrofolate_C19H21N7O6 <=> H+_H + NADH_C21H29N7O14P2 + Folate_C19H19N7O6  (mitochondrion)
   Genes: PAS_chr1-4_0697

Genes: PAS_chr1-4_0697, PAS_chr2-2_0302, PAS_chr2-2_0075, PAS_chr1-1_0062, PAS_chr1-4_0009, PAS_chr4_0196